One subsystem of AGORA2 Staphylococcus aureus subsp aureus VH60, a genome-scale metabolic model of Staphylococcus aureus subsp aureus VH60, version 2.01: 5 reactions and 5 genes.

- (S)-2-Acetolactate + H+ -> (R)-Acetoin + CO2 in the cytosol. acetolactate decarboxylase (EC 4.1.1.5), encoded by B705_RS0100530 or B705_RS0102475.
- (R)-Acetoin + CoA + NAD+ <-> Acetaldehyde + Acetyl-CoA + H+ + NADH in the cytosol. acetoin dehydrogenase complex (EC 2.3.1.190), no gene assigned.
- R R 2 3 Butanediol + NAD+ <-> (R)-Acetoin + H+ + NADH in the cytosol. R R butanediol dehydrogenase (EC 1.1.1.4), encoded by B705_RS0109430.
- crotonoyl-CoA(4-) + H+ + NADH <-> Butanoyl-CoA + NAD+ in the cytosol. acyl-CoA dehydrogenase (butanoyl-CoA) (EC 1.3.8.1), encoded by B705_RS0102860 or B705_RS0109190.
- H+ + trans-Hex-2-enoyl-CoA + NADH <-> Hexanoyl-CoA (n-C6:0CoA) + NAD+ in the cytosol. acyl-CoA dehydrogenase (hexanoyl-CoA) (EC 1.3.8.1), encoded by B705_RS0109190 or B705_RS0102860.

Genes: B705_RS0100530, B705_RS0102475, B705_RS0102860, B705_RS0109190, B705_RS0109430

Subsystem: Butanoate metabolism